Pathway: 2-Oxocarboxylic acid metabolism - Brevundimonas vitis
KEGG pathway bvit01210
Organism: Brevundimonas vitis (Prokaryotes > Bacteria > Alphaproteobacteria > Brevundimonas)
Projected from a reference pathway through KEGG orthologs, so not all of it need apply to this organism.
Class: Pathway map

2-Oxocarboxylic acids, also called 2-oxo acids and alpha-keto acids, are the most elementary set of metabolites that includes pyruvate (2-oxopropanoate), 2-oxobutanoate, oxaloacetate (2-oxosuccinate) and 2-oxoglutarate. This diagram illustrates the architecture of chain extension and modification reaction modules for 2-oxocarboxylic acids. The chain extension module RM001 is a tricarboxylic pathway where acetyl-CoA derived carbon is used to extend the chain length by one. The chain modification modules RM002 (including RM032) and RM033, together with a reductive amination step (RC00006 or RC00036), generate basic and branched-chain amino acids, respectively. The modification module RM030 is used in the biosynthesis of glucosinolates, a class of plant secondary metabolites, for conversion to oxime followed by addition of thio-glucose moiety. Furthermore, the chain extension from 2-oxoadipate to 2-oxosuberate is followed by coenzyme B biosynthesis in methonogenic archaea.

## Valine/isoleucine biosynthesis, pyruvate => valine / 2-oxobutanoate => isoleucine (module M00019, complete in this genome)
1) Pyruvate => (S)-2-Acetolactate. (S)-2-Acetolactate + CO2 <=> 2 Pyruvate (R00226, EC 2.2.1.6). Catalysed by acetolactate synthase I/II/III large subunit: JIP62_07865, JIP62_13980; acetolactate synthase I/III small subunit: JIP62_13975.
2) (S)-2-Acetolactate <=> 3-Hydroxy-3-methyl-2-oxobutanoic acid (R05071, EC 1.1.1.86). Catalysed by ketol-acid reductoisomerase: ilvC (JIP62_03875), ilvC (JIP62_13985).
3) 3-Hydroxy-3-methyl-2-oxobutanoic acid => (R)-2,3-Dihydroxy-3-methylbutanoate. (R)-2,3-Dihydroxy-3-methylbutanoate + NADP+ <=> 3-Hydroxy-3-methyl-2-oxobutanoic acid + NADPH + H+ (R04440, EC 1.1.1.86). Catalysed by ketol-acid reductoisomerase: ilvC.
Alternative to steps 2-3: (S)-2-Acetolactate => (R)-2,3-Dihydroxy-3-methylbutanoate. (R)-2,3-Dihydroxy-3-methylbutanoate + NADP+ <=> (S)-2-Acetolactate + NADPH + H+ (R04439, EC 1.1.1.86). Catalysed by ketol-acid reductoisomerase: ilvC.
4) (R)-2,3-Dihydroxy-3-methylbutanoate => 3-Methyl-2-oxobutanoic acid. (R)-2,3-Dihydroxy-3-methylbutanoate <=> 3-Methyl-2-oxobutanoic acid + H2O (R04441, EC 4.2.1.9). Catalysed by dihydroxy-acid dehydratase: JIP62_13990.
5) 3-Methyl-2-oxobutanoic acid <=> L-Valine. L-Valine + 2-Oxoglutarate <=> 3-Methyl-2-oxobutanoic acid + L-Glutamate (R01214, EC 2.6.1.42). Catalysed by branched-chain amino acid aminotransferase: JIP62_03275, JIP62_13965.
6) New starting compound: 2-Oxobutanoate => (S)-2-Aceto-2-hydroxybutanoate. Pyruvate + 2-Oxobutanoate <=> (S)-2-Aceto-2-hydroxybutanoate + CO2 (R08648, EC 2.2.1.6). Catalysed by acetolactate synthase I/II/III large subunit: JIP62_07865, JIP62_13980; acetolactate synthase I/III small subunit: JIP62_13975.
7) (S)-2-Aceto-2-hydroxybutanoate <=> (R)-3-Hydroxy-3-methyl-2-oxopentanoate (R05069, EC 1.1.1.86). Catalysed by ketol-acid reductoisomerase: ilvC.
8) (R)-3-Hydroxy-3-methyl-2-oxopentanoate => (R)-2,3-Dihydroxy-3-methylpentanoate. (R)-2,3-Dihydroxy-3-methylpentanoate + NADP+ <=> (R)-3-Hydroxy-3-methyl-2-oxopentanoate + NADPH + H+ (R05068, EC 1.1.1.86). Catalysed by ketol-acid reductoisomerase: ilvC.
9) (R)-2,3-Dihydroxy-3-methylpentanoate => (S)-3-Methyl-2-oxopentanoic acid. (R)-2,3-Dihydroxy-3-methylpentanoate <=> (S)-3-Methyl-2-oxopentanoic acid + H2O (R05070, EC 4.2.1.9). Catalysed by dihydroxy-acid dehydratase: JIP62_13990.
10) (S)-3-Methyl-2-oxopentanoic acid <=> L-Isoleucine. L-Isoleucine + 2-Oxoglutarate <=> (S)-3-Methyl-2-oxopentanoic acid + L-Glutamate (R02199, EC 2.6.1.42). Catalysed by branched-chain amino acid aminotransferase: JIP62_03275, JIP62_13965.

## Citrate cycle, first carbon oxidation, oxaloacetate => 2-oxoglutarate (module M00010, complete in this genome)
1) Oxaloacetate + Acetyl-CoA => Citrate. Citrate + CoA <=> Acetyl-CoA + H2O + Oxaloacetate (R00351, EC 2.3.3.1). Catalysed by citrate synthase: gltA (JIP62_02400), JIP62_08775.
2) Citrate => Isocitrate. Citrate <=> cis-Aconitate + H2O (R01325, EC 4.2.1.3). Catalysed by aconitate hydratase A / 2-methylisocitrate dehydratase: acnA (JIP62_10355). Then: Isocitrate <=> cis-Aconitate + H2O (R01900, EC 4.2.1.3). Catalysed by aconitate hydratase A / 2-methylisocitrate dehydratase: acnA. Alternatively: Citrate <=> Isocitrate (R01324, EC 4.2.1.3). Catalysed by aconitate hydratase A / 2-methylisocitrate dehydratase: acnA.
3) Isocitrate => 2-Oxoglutarate. Isocitrate + NADP+ <=> Oxalosuccinate + NADPH + H+ (R01899, EC 1.1.1.42). Catalysed by isocitrate dehydrogenase: JIP62_05980. Then: Oxalosuccinate <=> 2-Oxoglutarate + CO2 (R00268, EC 1.1.1.42). Catalysed by isocitrate dehydrogenase: JIP62_05980. Alternatively: Isocitrate + NADP+ <=> 2-Oxoglutarate + CO2 + NADPH + H+ (R00267, EC 1.1.1.42). Catalysed by isocitrate dehydrogenase: JIP62_05980.

## Ornithine biosynthesis, glutamate => ornithine (module M00028, complete in this genome)
1) L-Glutamate => N-Acetyl-L-glutamate. Acetyl-CoA + L-Glutamate <=> CoA + N-Acetyl-L-glutamate (R00259, EC 2.3.1.1). Catalysed by glutamate N-acetyltransferase / amino-acid N-acetyltransferase: argJ (JIP62_09355).
2) N-Acetyl-L-glutamate => N-Acetyl-L-glutamate 5-phosphate. ATP + N-Acetyl-L-glutamate <=> ADP + N-Acetyl-L-glutamate 5-phosphate (R02649, EC 2.7.2.8). Catalysed by acetylglutamate kinase: argB (JIP62_11830).
3) N-Acetyl-L-glutamate 5-phosphate => N-Acetyl-L-glutamate 5-semialdehyde. N-Acetyl-L-glutamate 5-semialdehyde + Orthophosphate + NADP+ <=> N-Acetyl-L-glutamate 5-phosphate + NADPH + H+ (R03443, EC 1.2.1.38). Catalysed by N-acetyl-gamma-glutamyl-phosphate reductase: argC (JIP62_03065).
4) N-Acetyl-L-glutamate 5-semialdehyde => N-Acetylornithine. N-Acetylornithine + 2-Oxoglutarate <=> N-Acetyl-L-glutamate 5-semialdehyde + L-Glutamate (R02283, EC 2.6.1.11). Catalysed by acetylornithine/N-succinyldiaminopimelate aminotransferase: JIP62_11360.
5) N-Acetylornithine => L-Ornithine. N-Acetylornithine + L-Glutamate <=> L-Ornithine + N-Acetyl-L-glutamate (R02282, EC 2.3.1.35). Catalysed by glutamate N-acetyltransferase / amino-acid N-acetyltransferase: argJ.

## Leucine biosynthesis, 2-oxoisovalerate => 2-oxoisocaproate (module M00432, complete in this genome)
1) 3-Methyl-2-oxobutanoic acid + Acetyl-CoA => alpha-Isopropylmalate. alpha-Isopropylmalate + CoA <=> Acetyl-CoA + 3-Methyl-2-oxobutanoic acid + H2O (R01213, EC 2.3.3.13). Catalysed by 2-isopropylmalate synthase: JIP62_13970.
2) alpha-Isopropylmalate => (2R,3S)-3-Isopropylmalate. alpha-Isopropylmalate <=> 2-Isopropylmaleate + H2O (R03968, EC 4.2.1.33). Catalysed by 3-isopropylmalate/(R)-2-methylmalate dehydratase large subunit: leuC (JIP62_13960); 3-isopropylmalate/(R)-2-methylmalate dehydratase small subunit: leuD (JIP62_13955). Then: (2R,3S)-3-Isopropylmalate <=> 2-Isopropylmaleate + H2O (R04001, EC 4.2.1.33). Catalysed by 3-isopropylmalate/(R)-2-methylmalate dehydratase large subunit: leuC; 3-isopropylmalate/(R)-2-methylmalate dehydratase small subunit: leuD.
3) (2R,3S)-3-Isopropylmalate => 4-Methyl-2-oxopentanoate. (2R,3S)-3-Isopropylmalate + NAD+ <=> (2S)-2-Isopropyl-3-oxosuccinate + NADH + H+ (R04426, EC 1.1.1.85). Catalysed by 3-isopropylmalate dehydrogenase: leuB (JIP62_13950). Then: 4-Methyl-2-oxopentanoate + CO2 <=> (2S)-2-Isopropyl-3-oxosuccinate (R01652). Non-enzymatic.

## Isoleucine biosynthesis, pyruvate => 2-oxobutanoate (module M00535, partly present)
1) Pyruvate => (R)-2-Methylmalate. Reaction R07399. No gene is listed for this step.
2) (R)-2-Methylmalate => 2-Methylmaleate. (R)-2-Methylmalate <=> 2-Methylmaleate + H2O (R03896, EC 4.2.1.35). Catalysed by 3-isopropylmalate/(R)-2-methylmalate dehydratase large subunit: leuC; 3-isopropylmalate/(R)-2-methylmalate dehydratase small subunit: leuD.
3) 2-Methylmaleate => D-erythro-3-Methylmalate. 2-Methylmaleate + H2O <=> D-erythro-3-Methylmalate (R03898, EC 4.2.1.35). Catalysed by 3-isopropylmalate/(R)-2-methylmalate dehydratase large subunit: leuC; 3-isopropylmalate/(R)-2-methylmalate dehydratase small subunit: leuD.
4) D-erythro-3-Methylmalate => 2-Oxobutanoate. 2-Oxobutanoate + CO2 + NADH + H+ <=> D-erythro-3-Methylmalate + NAD+ (R00994, EC 1.1.1.85). Catalysed by 3-isopropylmalate dehydrogenase: leuB.

## Further reactions
L-Aspartate => 4-Phospho-L-aspartate. ATP + L-Aspartate <=> ADP + 4-Phospho-L-aspartate (R00480, EC 2.7.2.4). Catalysed by aspartate kinase: JIP62_09300.
4-Phospho-L-aspartate => L-Aspartate 4-semialdehyde. L-Aspartate 4-semialdehyde + Orthophosphate + NADP+ <=> 4-Phospho-L-aspartate + NADPH + H+ (R02291, EC 1.2.1.11). Catalysed by aspartate-semialdehyde dehydrogenase: JIP62_09005.
Links 2-Oxoglutarate + L-Phenylalanine and L-Glutamate + Phenylpyruvate. L-Phenylalanine + 2-Oxoglutarate <=> Phenylpyruvate + L-Glutamate (R00694, EC 2.6.1.1). Catalysed by aspartate aminotransferase: JIP62_14630.
Links 2-Oxoglutarate + L-Tyrosine and L-Glutamate + 3-(4-Hydroxyphenyl)pyruvate. L-Tyrosine + 2-Oxoglutarate <=> 3-(4-Hydroxyphenyl)pyruvate + L-Glutamate (R00734, EC 2.6.1.1). Catalysed by aspartate aminotransferase: JIP62_14630.
2-Oxoglutarate => Succinyl-CoA. 2-Oxoglutarate + CoA + NAD+ <=> Succinyl-CoA + CO2 + NADH + H+ (R08549, EC 1.2.1.105). Catalysed by 2-oxoglutarate dehydrogenase E1 component: JIP62_07415; dihydrolipoyl dehydrogenase: lpdA (JIP62_01975), lpdA (JIP62_06795), lpdA (JIP62_09440); 2-oxoglutarate dehydrogenase E2 component (dihydrolipoamide succinyltransferase): odhB (JIP62_07420).
2-Oxoadipate => Glutaryl-CoA. 2-Oxoadipate + CoA + NAD+ <=> Glutaryl-CoA + CO2 + NADH + H+ (R01933, EC 1.2.1.-). Catalysed by dihydrolipoyl dehydrogenase: lpdA; 2-oxoglutarate dehydrogenase E2 component (dihydrolipoamide succinyltransferase): odhB.
Pyruvate => Acetyl-CoA. Pyruvate + CoA + NAD+ <=> Acetyl-CoA + CO2 + NADH + H+ (R00209, EC 1.2.1.104). Catalysed by pyruvate dehydrogenase E1 component subunit alpha: pdhA (JIP62_02000); pyruvate dehydrogenase E1 component subunit beta: JIP62_01995; dihydrolipoyl dehydrogenase: lpdA; pyruvate dehydrogenase E2 component (dihydrolipoyllysine-residue acetyltransferase): JIP62_01985.
3-Methyl-2-oxobutanoic acid => 2-Methylpropanoyl-CoA. 3-Methyl-2-oxobutanoic acid + CoA + NAD+ <=> 2-Methylpropanoyl-CoA + CO2 + NADH + H+ (R01210, EC 1.2.1.25). Catalysed by 2-oxoisovalerate dehydrogenase E1 component subunit alpha: JIP62_06810; 2-oxoisovalerate dehydrogenase E1 component subunit beta: JIP62_06805; dihydrolipoyl dehydrogenase: lpdA; 2-oxoisovalerate dehydrogenase E2 component (dihydrolipoyl transacylase): JIP62_06800.
2-Oxobutanoate <=> (S)-2-Aminobutanoate. (S)-2-Aminobutanoate + 2-Oxoglutarate <=> 2-Oxobutanoate + L-Glutamate (R10991, EC 2.6.1.42). Catalysed by branched-chain amino acid aminotransferase: JIP62_03275, JIP62_13965.
(S)-3-Methyl-2-oxopentanoic acid => (S)-2-Methylbutanoyl-CoA. (S)-3-Methyl-2-oxopentanoic acid + CoA + NAD+ <=> (S)-2-Methylbutanoyl-CoA + CO2 + NADH + H+ (R03171, EC 1.2.1.25). Catalysed by 2-oxoisovalerate dehydrogenase E1 component subunit alpha: JIP62_06810; 2-oxoisovalerate dehydrogenase E1 component subunit beta: JIP62_06805; dihydrolipoyl dehydrogenase: lpdA; 2-oxoisovalerate dehydrogenase E2 component (dihydrolipoyl transacylase): JIP62_06800.
Oxaloacetate <=> L-Aspartate. L-Aspartate + 2-Oxoglutarate <=> Oxaloacetate + L-Glutamate (R00355, EC 2.6.1.1). Catalysed by aspartate aminotransferase: JIP62_14630.
alpha-Isopropylmalate => (2R,3S)-3-Isopropylmalate. (2R,3S)-3-Isopropylmalate <=> alpha-Isopropylmalate (R10170, EC 4.2.1.33). Catalysed by 3-isopropylmalate/(R)-2-methylmalate dehydratase large subunit: leuC; 3-isopropylmalate/(R)-2-methylmalate dehydratase small subunit: leuD.
(2R,3S)-3-Isopropylmalate => 4-Methyl-2-oxopentanoate. (2R,3S)-3-Isopropylmalate + NAD+ <=> 4-Methyl-2-oxopentanoate + CO2 + NADH + H+ (R10052, EC 1.1.1.85). Catalysed by 3-isopropylmalate dehydrogenase: leuB.
4-Methyl-2-oxopentanoate <=> L-Leucine. L-Leucine + 2-Oxoglutarate <=> 4-Methyl-2-oxopentanoate + L-Glutamate (R01090, EC 2.6.1.42). Catalysed by branched-chain amino acid aminotransferase: JIP62_03275, JIP62_13965.
4-Methyl-2-oxopentanoate => 3-Methylbutanoyl-CoA. 4-Methyl-2-oxopentanoate + CoA + NAD+ <=> 3-Methylbutanoyl-CoA + CO2 + NADH + H+ (R01651, EC 1.2.1.25). Catalysed by 2-oxoisovalerate dehydrogenase E1 component subunit alpha: JIP62_06810; 2-oxoisovalerate dehydrogenase E1 component subunit beta: JIP62_06805; dihydrolipoyl dehydrogenase: lpdA; 2-oxoisovalerate dehydrogenase E2 component (dihydrolipoyl transacylase): JIP62_06800.
2-(2'-Methylthio)ethylmalic acid <=> 3-(2'-Methylthio)ethylmalic acid (R08620, EC 4.2.1.170). Catalysed by 3-isopropylmalate/(R)-2-methylmalate dehydratase large subunit: leuC.
Links 2-Oxo-5-methylthiopentanoic acid and Homomethionine. 2-Oxo-5-methylthiopentanoic acid + L-Amino acid <=> Homomethionine + 2-Oxo acid (R08622, EC 2.6.1.-). Catalysed by branched-chain amino acid aminotransferase: JIP62_03275, JIP62_13965.
2-(3'-Methylthio)propylmalic acid <=> 3-(3'-Methylthio)propylmalic acid (R08624, EC 4.2.1.170). Catalysed by 3-isopropylmalate/(R)-2-methylmalate dehydratase large subunit: leuC.
Links 2-Oxo-6-methylthiohexanoic acid and Dihomomethionine. 2-Oxo-6-methylthiohexanoic acid + L-Amino acid <=> Dihomomethionine + 2-Oxo acid (R08626, EC 2.6.1.-). Catalysed by branched-chain amino acid aminotransferase: JIP62_03275, JIP62_13965.
2-(4'-Methylthio)butylmalic acid <=> 3-(4'-Methylthio)butylmalic acid (R08628, EC 4.2.1.170). Catalysed by 3-isopropylmalate/(R)-2-methylmalate dehydratase large subunit: leuC.
2-(5'-Methylthio)pentylmalic acid <=> 3-(5'-Methylthio)pentylmalic acid (R08634, EC 4.2.1.170). Catalysed by 3-isopropylmalate/(R)-2-methylmalate dehydratase large subunit: leuC.
2-(6'-Methylthio)hexylmalic acid <=> 3-(6'-Methylthio)hexylmalic acid (R08641, EC 4.2.1.170). Catalysed by 3-isopropylmalate/(R)-2-methylmalate dehydratase large subunit: leuC.
2-(7'-Methylthio)heptylmalic acid <=> 3-(7'-Methylthio)heptylmalic acid (R08645, EC 4.2.1.170). Catalysed by 3-isopropylmalate/(R)-2-methylmalate dehydratase large subunit: leuC.

## Modules complete in this genome
Valine/isoleucine biosynthesis, pyruvate => valine / 2-oxobutanoate => isoleucine (M00019)
Ornithine biosynthesis, glutamate => ornithine (M00028)
Citrate cycle, first carbon oxidation, oxaloacetate => 2-oxoglutarate (M00010)
Citrate cycle, second carbon oxidation, 2-oxoglutarate => oxaloacetate (M00011)
Leucine biosynthesis, 2-oxoisovalerate => 2-oxoisocaproate (M00432)
Pyruvate oxidation, pyruvate => acetyl-CoA (M00307)
